Cardiolipin Biosynthesis CL(14:0/15:1(9Z)/15:1(11Z)/16:1(9Z)) (PW008870)

Organism: Saccharomyces cerevisiae S288C
Source: YMDB

Reactions of these enzymes among the pathway's metabolites:
1. PA(14:0/15:1(9Z)) + Hydrogen Ion + Cytidine triphosphate => Pyrophosphate + CDP-DG(14:0/15:1(9Z)); enzyme: Phosphatidate cytidylyltransferase (CDS1), Phosphatidate cytidylyltransferase, mitochondrial (TAM41)
2. CDP-DG(14:0/15:1(9Z)) + Glycerol 3-phosphate => PGP(16:0/16:0) + Hydrogen Ion + Cytidine monophosphate; enzyme: CDP-diacylglycerol--glycerol-3-phosphate 3-phosphatidyltransferase (PGS1)
3. PGP(16:0/16:0) + water => phosphate + PG(16:0/16:0); enzyme: Phosphatidylglycerophosphatase GEP4, mitochondrial (GEP4)
4. PG(16:0/16:0) + CDP-DG(15:1(11Z)/16:1(9Z)) => Cytidine monophosphate + Hydrogen Ion + CL(14:0/15:1(9Z)/15:1(11Z)/16:1(9Z)); enzyme: Cardiolipin synthase (CRD1)
5. CL(14:0/15:1(9Z)/15:1(11Z)/16:1(9Z)) => 1-MLCL(0:0/16:0/16:0/16:0); enzyme: Cld1p (N1P9W4)
6. 2-MLCL(16:0/16:0/16:0/0:0) => CL(14:0/15:1(9Z)/15:1(11Z)/16:1(9Z)); enzyme: Taz1p (N1NWI7)

Proteins:
Probable 1-acyl-sn-glycerol-3-phosphate acyltransferase (SLC1, YDL052C, P33333); Glycerol-3-phosphate O-acyltransferase 1 (GPT1, YBL011W, P32784); Glycerol-3-phosphate O-acyltransferase 2 (GPT2, YKR067W, P36148); Lysophospholipid acyltransferase (ALE1, YOR175C, Q08548); CDP-diacylglycerol--glycerol-3-phosphate 3-phosphatidyltransferase (PGS1, YCL004W, P25578); Phosphatidate cytidylyltransferase (CDS1, YBR029C, P38221); Cardiolipin synthase (CRD1, YDL142C, Q07560); Lipase 5 (TGL5, YOR081C, Q12043); Lipase 4 (TGL4, YKR089C, P36165); Phosphatidylglycerophosphatase GEP4, mitochondrial (GEP4, YHR100C, P38812); Taz1p (N1NWI7); Cld1p (N1P9W4); Mitochondrial distribution and morphology protein 35 (MDM35, YKL053C-A, O60200); Mitochondrial distribution and morphology protein 10 (MDM10, YAL010C, P18409); Maintenance of mitochondrial morphology protein 1 (MMM1, YLL006W, P41800); Mitochondrial distribution and morphology protein 34 (MDM34, YGL219C, P53083); Phosphatidate cytidylyltransferase, mitochondrial (TAM41, YGR046W, P53230); Protein UPS1, mitochondrial (UPS1, YLR193C, Q05776); Lysophosphatidic acid:oleoyl-CoA acyltransferase 1 (LOA1, YPR139C, Q06508); Mitochondrial distribution and morphology protein 12 (MDM12, YOL009C, Q92328)

Metabolites:
Coenzyme A; Glycerol 3-phosphate; Pyrophosphate; LPA(16:0/0:0); Cytidine triphosphate; Palmityl-CoA; Dihydroxyacetone phosphate; Cytidine monophosphate; NADPH; NADP; hexadec-2-enoyl-CoA; palmitoyl-CoA; hydron; water; phosphate; PA(16:0/16:1(9Z)); CL(14:0/15:1(9Z)/15:1(11Z)/16:1(9Z)); 1-MLCL(0:0/16:0/16:0/16:0); 2-MLCL(16:0/16:0/16:0/0:0); CDP-DG(14:0/15:1(9Z)); CDP-DG(15:1(11Z)/16:1(9Z)); PA(14:0/15:1(9Z)); PGP(16:0/16:0); PG(16:0/16:0); Glycerone phosphate